1322.0 (lanl/friendlyNets): Reactions with no subsystem (part 2 of 2)
Organism: Blautia hansenii
225 reactions and 194 genes.

107. Lactose galactohydrolase (rxn00816_c0), EC 3.2.1.108, 3.2.1.23
   LACT + H2O <-> D-Glucose + Galactose  (cytosol)
   Genes: WP_270388159.1 or WP_009246512.1 or WP_270388010.1 or WP_270388272.1 or WP_270387984.1 or WP_270388003.1 or WP_270387802.1

108. Maltodextrin glucosidase (maltopentaose) (rxn08934_c0)
   Maltopentaose + H2O <-> Maltotetraose + D-Glucose  (cytosol)
   Genes: WP_003019715.1

109. Maltodextrin glucosidase (maltohexaose) (rxn08935_c0)
   H2O + Maltohexaose <-> D-Glucose + Maltopentaose  (cytosol)
   Genes: WP_003019715.1

110. Maltodextrin glucosidase (maltotetraose) (rxn08933_c0)
   H2O + Maltotetraose <-> D-Glucose + Amylotriose  (cytosol)
   Genes: WP_270388366.1

111. Maltodextrin glucosidase (maltoheptaose) (rxn08936_c0)
   Maltoheptaose + H2O <-> D-Glucose + Maltohexaose  (cytosol)
   Genes: WP_270388366.1

112. Amylomaltase (maltohexaose) (rxn08129_c0), EC 2.4.1.25
   Maltose + Maltohexaose <-> D-Glucose + Maltoheptaose  (cytosol)
   Genes: WP_004223924.1

113. Maltodextrin phosphorylase (maltohexaose) (rxn08942_c0)
   Phosphate + Maltohexaose <-> Glucose-1-phosphate + Maltopentaose  (cytosol)
   Genes: WP_270387354.1 or WP_156341990.1 or WP_270387086.1

114. Maltodextrin phosphorylase (maltopentaose) (rxn08941_c0)
   Phosphate + Maltopentaose <-> Glucose-1-phosphate + Maltotetraose  (cytosol)
   Genes: WP_270387354.1 or WP_156341990.1 or WP_270387086.1

115. 1,4-alpha-glucan-branching enzyme (rxn05740_c0)
   Phosphate + Glycogen <-> Glucose-1-phosphate + glycogen(n-1)  (cytosol)
   Genes: WP_270387354.1 or WP_156341990.1 or WP_270387086.1

116. glycogen synthase (ADPGlc) (rxn08615_c0), EC 2.4.1.21
   glycogen(n-1) + ADPglucose <-> Glycogen + ADP  (cytosol)
   Genes: WP_009246321.1

117. CDP-diacylglycerol synthetase (n-C14:1) (rxn08308_c0), EC 2.7.7.41
   1,2-ditetradec-7-enoyl-sn-glycerol 3-phosphate + CTP -> CDP-1,2-ditetradec-7-enoylglycerol + PPi + H+  (cytosol)
   Genes: WP_003021091.1

118. O3-acetyl-L-serine:thiosulfate 2-amino-2-carboxyethyltransferase (reducing, L-cysteine-forming) (rxn05733_c0), EC 2.5.1.47, 2.5.1.49
   H2S2O3 + O-Acetyl-L-serine + trdrd -> Acetate + Sulfite + H+ + L-Cysteine + trdox  (cytosol)
   Genes: WP_004223993.1

119. citrate oxaloacetate-lyase (forming acetate from the pro-S carboxymethyl group of citrate) (rxn00265_c0), EC 4.1.3.6
   Citrate <-> Acetate + Oxaloacetate  (cytosol)
   Genes: WP_022240009.1 or WP_270386482.1 or WP_003019610.1

120. 7-methyl-3-hydroxy-octanoyl-ACP hydro-lyase (rxn05390_c0), EC 4.2.1.0
   7-methyl-3-hydroxy-octanoyl-ACP <-> 7-methyl-trans-oct-2-enoyl-ACP + H2O  (cytosol)
   Genes: WP_270387187.1

121. anteisoheptadecanoyl-UDP-glucosyltransferase (monoglucosyl) (rxn10284_c0)
   1,2-Dianteisoheptadecanoyl-sn-glycerol + UDP-glucose <-> Monoglucosyl-1,2 dianteisoheptadecanoylglycerol + UDP  (cytosol)
   Genes: WP_003019533.1

122. anteisoheptadecanoyl-UDP-glucosyltransferase (diglucosyl) (rxn10275_c0)
   UDP-glucose + Monoglucosyl-1,2 dianteisoheptadecanoylglycerol <-> Diglucosyl-1,2 dianteisoheptadecanoylglycerol + UDP  (cytosol)
   Genes: WP_003019533.1

123. NAD kinase (dTTP) (rxn10060_c0), EC 2.7.1.23
   TTP + NAD -> dTDP + NADP + H+  (cytosol)
   Genes: WP_009246324.1

124. methionyl aminopeptidase (rxn12638_c0)
   gly-pro-L + H2O -> L-Proline + Glycine  (cytosol)
   Genes: WP_004221865.1 or WP_009246518.1 or WP_270387482.1

125. isotetradecanoyl-phosphatidate cytidylyltransferase (rxn10222_c0), EC 2.7.7.41
   1,2-diisotetradecanoyl-sn-glycerol 3-phosphate + CTP -> CDP-1,2-diisotetradecanoylglycerol + PPi + H+  (cytosol)
   Genes: WP_003021091.1

126. lactate oxidation (rxn08792_c0), EC 1.1.2.3
   L-Lactate + Ubiquinone-8 -> Ubiquinol-8 + Pyruvate  (cytosol)
   Genes: WP_009247217.1

127. UTP:pyruvate 2-O-phosphotransferase (rxn00460_c0), EC 2.7.1.40
   UTP + Pyruvate -> UDP + Phosphoenolpyruvate + H+  (cytosol)
   Genes: WP_270387581.1

128. pyruvate ferredoxin oxidoreductase (rxn05938_c0), EC 1.2.7.1
   Reducedferredoxin + CO2 + Acetyl-CoA + H+ <-> Oxidizedferredoxin + CoA + Pyruvate  (cytosol)
   Genes: WP_009246417.1

129. CTP:pyruvate 2-O-phosphotransferase (rxn00411_c0), EC 2.7.1.40
   Pyruvate + CTP -> Phosphoenolpyruvate + H+ + CDP  (cytosol)
   Genes: WP_270387581.1

130. 2-Acetolactate pyruvate-lyase (carboxylating) (rxn02185_c0), EC 2.2.1.6
   Pyruvate + 2-Hydroxyethyl-ThPP -> TPP + ALCTT  (cytosol)

131. (S)-2-Aceto-2-hydroxybutanoate pyruvate-lyase (carboxylating) (rxn03194_c0), EC 2.2.1.6
   2-Oxobutyrate + 2-Hydroxyethyl-ThPP <-> TPP + 2-Aceto-2-hydroxybutanoate  (cytosol)
   Genes: WP_009247284.1 and WP_009246299.1

132. pyruvate carboxylase (rxn11274_c0)
   H2O + ATP + CO2 + Pyruvate -> ADP + Phosphate + Oxaloacetate + 2 H+  (cytosol)

133. Undecaprenyl-diphospho-N-acetylmuramoyl-(N-acetylglucosamine)- (rxn03406_c0), EC 6.3.1.2
   Undecaprenyl-diphospho-N-acetylmuramoyl-(N-acetylglucosamine)-L-alanyl-D-glutamyl-L-lysyl-D-alanyl-D-alanine + ATP + NH3 -> Undecaprenyl-diphospho-N-acetylmuramoyl-(N-acetylglucosamine)-L-alanyl-D-glutaminyl-L-lysyl-D-alanyl-D-alanine + ADP + Phosphate + H+  (cytosol)
   Genes: WP_009246656.1

134. guanylate kinase (GMP:dATP) (rxn09562_c0)
   H+ + dATP + GMP <-> GDP + dADP  (cytosol)
   Genes: WP_270387718.1 or WP_270386994.1

135. 6-methyl-3-hydroxy-octanoyl-ACP hydro-lyase (rxn05365_c0), EC 4.2.1.0
   6-methyl-3-hydroxy-octanoyl-ACP <-> 6-methyl-trans-oct-2-enoyl-ACP + H2O  (cytosol)
   Genes: WP_270387187.1

136. Isomaltose 6-alpha-D-glucanohydrolase (rxn01259_c0), EC 3.2.1.10
   Brachiose + H2O -> 2 D-Glucose  (cytosol)
   Genes: WP_270388366.1

137. RNA transcription (rxn13784_c0)
   -> RNA transcription  (cytosol)
   Genes: (WP_003022223.1 or WP_003022221.1) and WP_009247049.1 and WP_009246122.1 and (WP_009246158.1 or WP_117468806.1) and WP_003022730.1 and (WP_003022223.1 or WP_003022221.1) and WP_004222695.1

138. isotetradecanoyl-UDP-glucosyltransferase (monoglucosyl) (rxn10285_c0)
   1,2-Diisotetradecanoyl-sn-glycerol + UDP-glucose <-> Monoglucosyl-1,2 diisotetradecanoylglycerol + UDP  (cytosol)
   Genes: WP_003019533.1

139. isotetradecanoyl-UDP-glucosyltransferase (diglucosyl) (rxn10276_c0)
   UDP-glucose + Monoglucosyl-1,2 diisotetradecanoylglycerol <-> Diglucosyl-1,2 diisotetradecanoylglycerol + UDP  (cytosol)
   Genes: WP_003019533.1

140. murein D,D-carboxypeptidase (murein5p4p) (periplasm) (rxn08893_c0), EC 3.4.16.4
   two linked disacharide pentapeptide and tetrapeptide murein units (uncrosslinked, middle of chain) + H2O <-> D-Alanine + two linked disacharide tetrapeptide murein units (uncrosslinked, middle of chain)  (cytosol)
   Genes: WP_270387724.1 or WP_022239155.1 or WP_270387298.1 or WP_009247116.1 or WP_003021509.1 or WP_009247350.1 or WP_003021689.1 or WP_009246985.1 or WP_022239025.1 or WP_270387722.1

141. UDP-N-acetylmuramoyl-L-alanyl-D-gamma-glutamyl-meso-2,6-diaminopimelate-D-alanine L,D-carboxypeptidase (rxn09359_c0)
   UDP-N-acetylmuramoyl-L-alanyl-D-gamma-glutamyl-meso-2,6-diaminopimelate-D-alanine + H2O <-> UDP-N-acetylmuramoyl-L-alanyl-D-gamma-glutamyl-meso-2-6-diaminopimelate + D-Alanine  (cytosol)
   Genes: WP_270387953.1

142. murein D,D-carboxypeptidase (murein5px4p) (periplasm) (rxn08890_c0), EC 3.4.16.4
   two disacharide linked murein units, pentapeptide crosslinked tetrapeptide (A2pm->D-ala) (middle of chain) + H2O <-> D-Alanine + two disacharide linked murein units, tetrapeptide corsslinked tetrapeptide (A2pm->D-ala) (middle of chain)  (cytosol)
   Genes: WP_270387724.1 or WP_022239155.1 or WP_270387298.1 or WP_009247116.1 or WP_003021509.1 or WP_009247350.1 or WP_003021689.1 or WP_009246985.1 or WP_022239025.1 or WP_270387722.1

143. D-alanine-poly(phosphoribitol) ligase (rxn10191_c0), EC 6.1.1.13
   45 ATP + 45 D-Alanine + Prenol-45n teichoic acid -> Prenol-45n teichoic acid-alanine substituted + 45 PPi + 45 AMP + 90 H+  (cytosol)

144. stearoyl-lipoteichoic acid synthesis (n=24), unlinked, D-alanine substituted (rxn10318_c0)
   24 ATP + 24 D-Alanine + Stearoyllipoteichoic acid (n=24), linked, unsubstituted -> 24 PPi + 24 AMP + 48 H+ + Stearoyllipoteichoic acid (n=24), linked, D-alanine substituted  (cytosol)

145. murein D,D-endopeptidase (murein4px4p) (periplasm) (rxn08895_c0)
   two disacharide linked murein units, tetrapeptide corsslinked tetrapeptide (A2pm->D-ala) (middle of chain) + H2O <-> two linked disacharide tetrapeptide murein units (uncrosslinked, middle of chain)  (cytosol)
   Genes: WP_270387724.1 or WP_022239155.1 or WP_270387298.1 or WP_009247116.1 or WP_003021509.1 or WP_009247350.1 or WP_003021689.1 or WP_009246985.1 or WP_022239025.1 or WP_270387722.1

146. 3-hydroxyacyl-[acyl-carrier-protein] dehydratase (n-C18:1) (rxn07980_c0), EC 4.2.1.61
   (R)-3-hydroxy-cis-vacc-11-enoyl-[acyl-carrier protein] <-> trans-3-cis-11-vacceoyl-[acyl-carrier protein] + H2O  (cytosol)
   Genes: WP_270387187.1

147. CDP-diacylglycerol synthetase (n-C12:0) (rxn08306_c0), EC 2.7.7.41
   1,2-didodecanoyl-sn-glycerol 3-phosphate + CTP -> CDP-1,2-didodecanoylglycerol + PPi + H+  (cytosol)
   Genes: WP_003021091.1

148. aldehyde dehydrogenase (aminoacetaldehyde, NAD) (rxn05735_c0)
   Aminoacetaldehyde + H2O + NAD -> NADH + Glycine + 2 H+  (cytosol)
   Genes: WP_270386525.1

149. aminopeptidase (rxn12643_c0), EC 3.4.13.18
   Ala-Leu + H2O -> L-Leucine + L-Alanine  (cytosol)
   Genes: WP_004221865.1 or WP_009246518.1 or WP_270387482.1

150. Protein biosynthesis (rxn13782_c0)
   -> Protein biosynthesis  (cytosol)
   Genes: (WP_004222976.1 and WP_270387317.1 and WP_270387286.1 and WP_004220846.1 and WP_009246716.1 and WP_003022209.1 and WP_009246523.1 and WP_003021139.1 and WP_003022769.1 and WP_003022774.1 and WP_009246752.1 and WP_004222305.1 and WP_003022786.1 and WP_004223310.1 and WP_270387775.1 and WP_003022736.1 and WP_003023000.1 and WP_004222973.1 and WP_003022799.1 and WP_003021217.1 and WP_004223312.1 and WP_003022807.1 and WP_003022820.1 and WP_003023002.1 and WP_003022818.1 and WP_270387792.1 and WP_009247244.1 and WP_156342417.1 and WP_003022791.1 and WP_003021823.1 and WP_022239557.1 and WP_009246710.1 and WP_003022812.1 and WP_009246522.1 and WP_270387356.1 and WP_003022767.1 and WP_009246098.1 and WP_003022816.1 and WP_270388126.1 and WP_003021987.1 and WP_270387721.1 and WP_003022802.1 and WP_270386555.1 and WP_009247608.1 and WP_003022794.1 and WP_003021336.1 and WP_003021997.1 and WP_009246521.1 and WP_270387224.1 and WP_003022783.1 and WP_009247097.1 and WP_003022746.1 and WP_009246897.1 and WP_270388119.1 and WP_009246686.1 and WP_003022771.1 and WP_003022726.1 and WP_003022732.1 and WP_003019885.1 and WP_003022634.1 and WP_004222142.1 and WP_270387256.1 and WP_004222398.1 and WP_003022734.1 and WP_003022804.1 and WP_009247040.1 and WP_003022797.1 and WP_003021135.1 and WP_003022789.1) or WP_003022211.1 or WP_270387676.1 or WP_003021994.1

151. stearoyl-UDP-glucosyltransferase (monoglucosyl) (rxn10282_c0)
   1,2-Diacyl-sn-glycerol dioctadecanoyl + UDP-glucose <-> Monoglucosyl-1,2 distearoylglycerol + UDP  (cytosol)
   Genes: WP_003019533.1

152. stearoyl-UDP-glucosyltransferase (diglucosyl) (rxn10273_c0)
   UDP-glucose + Monoglucosyl-1,2 distearoylglycerol <-> Diglucosyl-1,2 distearoylglycerol + UDP  (cytosol)
   Genes: WP_003019533.1

153. stearoyl-lipoteichoic acid synthesis (n=24), linked, unsubstituted (rxn10291_c0), EC 2.7.8.12
   24 CDPglycerol + Diglucosyl-1,2 distearoylglycerol -> 24 CMP + 24 H+ + Stearoyllipoteichoic acid (n=24), linked, unsubstituted  (cytosol)

154. stearoyl-lipoteichoic acid synthesis (n=24), linked, N-acetylglucosamine substituted (rxn10309_c0), EC 2.7.8.-
   24 UDP-N-acetylglucosamine + Stearoyllipoteichoic acid (n=24), linked, unsubstituted -> 24 UDP + Stearoyllipoteichoic acid (n=24), linked, N-acetyl-D-glucosamine  (cytosol)

155. stearoyl-lipoteichoic acid synthesis (n=24), linked, glucose substituted (rxn10300_c0), EC 2.4.1.52
   24 UDP-glucose + Stearoyllipoteichoic acid (n=24), linked, unsubstituted -> 24 UDP + Stearoyllipoteichoic acid (n=24), linked, glucose substituted  (cytosol)

156. fumarate reductase (rxn08528_c0), EC 1.3.99.1
   2-Demethylmenaquinol 8 + Fumarate <-> 2-Demethylmenaquinone 8 + Succinate  (cytosol)
   Genes: WP_004223247.1

157. fumarate reductase (rxn08527_c0), EC 1.3.99.1
   Menaquinol 8 + Fumarate <-> Menaquinone 8 + Succinate  (cytosol)
   Genes: WP_004223247.1

158. L-Lactate dehydrogenase (menaquinone) (rxn08793_c0), EC 1.1.2.3
   L-Lactate + Menaquinone 8 -> Pyruvate + Menaquinol 8  (cytosol)
   Genes: WP_009247217.1

159. S-adenosylmethione:2-demethylmenaquinone methyltransferase (rxn10094_c0)
   S-Adenosyl-L-methionine + 2-Demethylmenaquinone 8 -> S-Adenosyl-homocysteine + H+ + Menaquinone 8  (cytosol)

160. Cobalt-precorrin-2 C(20)-methyltransferase (rxn04046_c0), EC 2.1.1.151
   S-Adenosyl-L-methionine + 2 H+ + Cobalt-precorrin 2 <-> S-Adenosyl-homocysteine + Cobalt-precorrin 3  (cytosol)
   Genes: WP_003021464.1

161. polyphosphate kinase (rxn09176_c0), EC 2.7.4.1
   ATP + Phosphate <-> ADP + PPi  (cytosol)
   Genes: WP_270388023.1

162. aldehyde dehydrogenase (glyoxylate, NAD) (rxn05734_c0)
   Glyoxalate + H2O + NAD <-> Oxalate + NADH + 2 H+  (cytosol)
   Genes: WP_270386525.1

163. CDP-diacylglycerol synthetase (n-C16:1) (rxn08310_c0), EC 2.7.7.41
   1,2-dihexadec-9-enoyl-sn-glycerol 3-phosphate + CTP -> CDP-1,2-dihexadec-9-enoylglycerol + PPi + H+  (cytosol)
   Genes: WP_003021091.1

164. anteisopentadecanoyl-phosphatidate cytidylyltransferase (rxn10224_c0), EC 2.7.7.41
   1,2-dianteisopentadecanoyl-sn-glycerol 3-phosphate + CTP -> PPi + H+ + CDP-1,2-dianteisopentadecanoylglycerol  (cytosol)
   Genes: WP_003021091.1

165. N-Acetyl-D-glucosamine(anhydrous)N-Acetylmuramyl-tripeptide amidase (rxn08073_c0)
   N-Acetyl-D-glucosamine(anhydrous)N-Acetylmuramyl-tripeptide + H2O <-> L-alanine-D-glutamate-meso-2,6-diaminoheptanedioate + N-Acetyl-D-glucosamine(anhydrous)N-Acetylmuramic acid  (cytosol)
   Genes: WP_040351085.1 or WP_009247162.1

166. anhydrous-N-Acetylmuramyl-tripeptide amidase (rxn08123_c0)
   1,6-anhydrous-N-Acetylmuramyl-tripeptide + H2O <-> 1,6-anhydrous-N-Acetylmuramate + L-alanine-D-glutamate-meso-2,6-diaminoheptanedioate  (cytosol)
   Genes: WP_040351085.1 or WP_009247162.1

167. anhydrous-N-Acetylmuramyl-tetrapeptide amidase (rxn08124_c0)
   1,6-anhydrous-N-Acetylmuramyl-tetrapeptide + H2O <-> L-alanine-D-glutamate-meso-2,6-diaminoheptanedioate-D-alanine + 1,6-anhydrous-N-Acetylmuramate  (cytosol)
   Genes: WP_040351085.1 or WP_009247162.1

168. N-Acetyl-D-glucosamine(anhydrous)N-Acetylmuramyl-tetrapeptide amidase (rxn08076_c0)
   N-Acetyl-D-glucosamine(anhydrous)N-Acetylmuramyl-tetrapeptide + H2O <-> L-alanine-D-glutamate-meso-2,6-diaminoheptanedioate-D-alanine + N-Acetyl-D-glucosamine(anhydrous)N-Acetylmuramic acid  (cytosol)
   Genes: WP_040351085.1 or WP_009247162.1

169. Lysophospholipase L2 (2-acylglycerophosphoglycerol, n-C14:1) (rxn08847_c0), EC 3.1.1.5
   2-Acyl-sn-glycero-3-phosphoglycerol tetradec-7-enoyl + H2O -> H+ + Glycerophosphoglycerol + tetradecenoate  (cytosol)
   Genes: WP_117466684.1

170. 1-Deoxy-D-xylulose kinase (rxn08380_c0), EC 2.7.1.-
   1-Deoxy-D-xylulose + ATP -> ADP + H+ + 1-deoxy-D-xylulose5-phosphate  (cytosol)
   Genes: WP_270388061.1 or WP_270387186.1

171. Maltodextrin glucosidase (dextrin) (rxn09989_c0)
   Dextrin + 5 H2O -> 6 D-Glucose  (cytosol)
   Genes: WP_270388366.1

172. 3-Phospho-D-glyceroyl phosphate phosphohydrolase (rxn01103_c0), EC 3.6.1.7
   H2O + 1,3-Bisphospho-D-glycerate -> Phosphate + H+ + 3-Phosphoglycerate  (cytosol)
   Genes: WP_022239283.1

173. ATP:D-fructose 6-phosphotransferase (rxn00547_c0), EC 2.7.1.1, 2.7.1.4
   D-Fructose + ATP -> ADP + H+ + D-fructose-6-phosphate  (cytosol)
   Genes: WP_009247200.1 or WP_270387394.1

174. D-mannose-6-phosphate aldose-ketose-isomerase (rxn00559_c0), EC 5.3.1.8
   D-mannose-6-phosphate <-> D-fructose-6-phosphate  (cytosol)
   Genes: WP_270387371.1

175. D-glucose-6-phosphate aldose-ketose-isomerase (rxn00558_c0), EC 5.3.1.9
   D-glucose-6-phosphate <-> D-fructose-6-phosphate  (cytosol)
   Genes: WP_156342361.1 or WP_004221447.1 or WP_270386584.1

176. isoheptadecanoyl-UDP-glucosyltransferase (monoglucosyl) (rxn10283_c0)
   1,2-Diisoheptadecanoyl-sn-glycerol + UDP-glucose <-> Monoglucosyl-1,2 diisoheptadecanoylglycerol + UDP  (cytosol)
   Genes: WP_003019533.1

177. isoheptadecanoyl-UDP-glucosyltransferase (diglucosyl) (rxn10274_c0)
   UDP-glucose + Monoglucosyl-1,2 diisoheptadecanoylglycerol <-> Diglucosyl-1,2 diisoheptadecanoylglycerol + UDP  (cytosol)
   Genes: WP_003019533.1

178. 13-methyl-3-hydroxy-tetra-decanoyl-ACP hydro-lyase (rxn05402_c0), EC 4.2.1.0
   13-methyl-3-hydroxy-tetra-decanoyl-ACP <-> 13-methyl-trans-tetra-dec-2-enoyl-ACP + H2O  (cytosol)
   Genes: WP_270387187.1

179. anteisoheptadecanoyl-phosphatidate cytidylyltransferase (rxn10221_c0), EC 2.7.7.41
   1,2-dianteisoheptadecanoyl-sn-glycerol 3-phosphate + CTP -> CDP-1,2-dianteisoheptadecanoylglycerol + PPi + H+  (cytosol)
   Genes: WP_003021091.1

180. 3-hydroxyacyl-[acyl-carrier-protein] dehydratase (n-C18:0) (rxn07979_c0), EC 4.2.1.61
   R-3-Hydroxyoctadecanoyl-acyl-carrierprotein- <-> trans-octadec-2-enoyl-[acyl-carrier protein] + H2O  (cytosol)
   Genes: WP_270387187.1

181. 3-Oxooctodecanoyl-ACP:malonyl-[acyl-carrier-protein] C-acyltransferase (decarboxylating) (rxn05460_c0), EC 2.3.1.0
   hexadecanoyl-acp + Malonyl-acyl-carrierprotein- -> CO2 + ACP + 3-Oxooctodecanoyl-ACP  (cytosol)
   Genes: WP_270386641.1

182. 3-Hydroxyoctodecanoyl-ACP:NADP+ oxidoreductase (rxn05461_c0), EC 1.1.1.0
   3-Oxooctodecanoyl-ACP + NADPH + H+ <-> 3-Hydroxyoctodecanoyl-ACP + NADP  (cytosol)
   Genes: WP_270386640.1

183. trans-Octodec-2-enoyl-ACP hydro-lyase (rxn05462_c0), EC 4.2.1.0
   3-Hydroxyoctodecanoyl-ACP <-> trans-Octodec-2-enoyl-ACP + H2O  (cytosol)
   Genes: WP_270387187.1

184. 9-methyl-3-hydroxy-decanoyl-ACP hydro-lyase (rxn05394_c0), EC 4.2.1.0
   9-methyl-3-hydroxy-decanoyl-ACP <-> 9-methyl-trans-dec-2-enoyl-ACP + H2O  (cytosol)
   Genes: WP_270387187.1

185. Lysophospholipase L2 (2-acylglycerophosphoethanolamine, n-C14:1) (rxn08840_c0), EC 3.1.1.5
   2-Acyl-sn-glycero-3-phosphoethanolamine tetradec-7-enoyl + H2O -> H+ + Glycerophosphoethanolamine + tetradecenoate  (cytosol)
   Genes: WP_117466684.1

186. CDP-diacylglycerol synthetase (n-C16:0) (rxn08309_c0), EC 2.7.7.41
   1,2-dihexadecanoyl-sn-glycerol 3-phosphate + CTP -> PPi + H+ + CDP-1,2-dihexadecanoylglycerol  (cytosol)
   Genes: WP_003021091.1

187. PPTT (rxn03892_c0), EC 2.5.1.-, 2.5.1.33
   Isopentenyldiphosphate + pendp -> PPi + H+ + all-trans-Hexaprenyl diphosphate  (cytosol)
   Genes: WP_022239744.1

188. trans-hexaprenyltranstransferase (rxn03891_c0), EC 2.5.1.-, 2.5.1.30
   Isopentenyldiphosphate + all-trans-Hexaprenyl diphosphate -> all-trans-Heptaprenyl diphosphate + PPi + H+  (cytosol)
   Genes: WP_022239744.1

189. rxn12008 (rxn12008_c0), EC 2.5.1.-
   Isopentenyldiphosphate + all-trans-Heptaprenyl diphosphate -> Farnesylfarnesylgeraniol + PPi + H+  (cytosol)

190. Lysophospholipase L1 (2-acylglycerophosphoethanolamine, n-C18:0) (periplasm) (rxn08808_c0), EC 3.1.1.5
   H2O + H+ + L-2-Lysophosphatidylethanolamine -> Glycerophosphoethanolamine + ocdca  (cytosol)
   Genes: WP_117466684.1

191. isohexadecanoyl-UDP-glucosyltransferase (monoglucosyl) (rxn10288_c0)
   1,2-Diisohexadecanoyl-sn-glycerol + UDP-glucose <-> UDP + Monoglucosyl-1,2 diisohexadecanoylglycerol  (cytosol)
   Genes: WP_003019533.1

192. isohexadecanoyl-UDP-glucosyltransferase (diglucosyl) (rxn10279_c0)
   Monoglucosyl-1,2 diisohexadecanoylglycerol + UDP-glucose <-> Diglucosyl-1,2 diisohexadecanoylglycerol + UDP  (cytosol)
   Genes: WP_003019533.1

193. palmitoyl-UDP-glucosyltransferase (monoglucosyl) (rxn10280_c0)
   1,2-Diacyl-sn-glycerol dihexadecanoyl + UDP-glucose <-> UDP + Monoglucosyl-1,2 dipalmitoylglycerol  (cytosol)
   Genes: WP_003019533.1

194. palmitoyl-UDP-glucosyltransferase (diglucosyl) (rxn10271_c0)
   Monoglucosyl-1,2 dipalmitoylglycerol + UDP-glucose <-> Diglucosyl-1,2 dipalmitoylglycerol + UDP  (cytosol)
   Genes: WP_003019533.1

195. isopentadecanoyl-phosphatidate cytidylyltransferase (rxn10223_c0), EC 2.7.7.41
   1,2-diisopentadecanoyl-sn-glycerol 3-phosphate + CTP -> PPi + H+ + CDP-1,2-diisopentadecanoylglycerol  (cytosol)
   Genes: WP_003021091.1

196. Lysophospholipase L2 (2-acylglycerophosphotidate, n-C14:1) (rxn08819_c0), EC 3.1.1.5
   2-tetradec-7-enoyl-sn-glycerol 3-phosphate + H2O -> 2 H+ + Glycerol-3-phosphate + tetradecenoate  (cytosol)
   Genes: WP_117466684.1

197. murein D,D-endopeptidase (murein4px4px4p) (periplasm) (rxn08898_c0)
   three disacharide linked murein units (tetrapeptide crosslinked tetrapeptide (A2pm->D-ala) & tetrapeptide corsslinked tetrapeptide (A2pm->D-ala)) (middle of chain) + H2O <-> three disacharide linked murein units (tetrapeptide crosslinked tetrapeptide (A2pm->D-ala), one uncrosslinked tetrapaptide) (middle of chain)  (cytosol)
   Genes: WP_270387724.1 or WP_022239155.1 or WP_270387298.1 or WP_009247116.1 or WP_003021509.1 or WP_009247350.1 or WP_003021689.1 or WP_009246985.1 or WP_022239025.1 or WP_270387722.1

198. Undecaprenyl-diphospho-N-acetylmuramoyl-(N-acetylglucosamine)- (rxn03409_c0), EC 6.3.1.2
   ATP + NH3 + Undecaprenyl-diphospho-N-acetylmuramoyl--N-acetylglucosamine-L-ala-D-glu-meso-2-6-diaminopimeloyl-D-ala-D-ala -> Undecaprenyl-diphospho-N-acetylmuramoyl-(N-acetylglucosamine)-L-alanyl-D-glutaminyl-meso-2,6-diaminopimeloyl-D-alanyl-D-alanine + ADP + Phosphate + H+  (cytosol)
   Genes: WP_009246656.1

199. isopentadecanoyl-UDP-glucosyltransferase (monoglucosyl) (rxn10286_c0)
   1,2-Diisopentadecanoyl-sn-glycerol + UDP-glucose <-> UDP + Monoglucosyl-1,2 diisopentadecanoylglycerol  (cytosol)
   Genes: WP_003019533.1

200. isopentadecanoyl-UDP-glucosyltransferase (diglucosyl) (rxn10277_c0)
   Monoglucosyl-1,2 diisopentadecanoylglycerol + UDP-glucose <-> Diglucosyl-1,2 diisopentadecanoylglycerol + UDP  (cytosol)
   Genes: WP_003019533.1

201. 3-hydroxyacyl-[acyl-carrier-protein] dehydratase (n-C14:1) (rxn07977_c0), EC 4.2.1.61
   (R)-3-hydroxy-cis-myristol-7-eoyl-[acyl-carrier protein] <-> trans-3-cis-7-myristoleoyl-[acyl-carrier protein] + H2O  (cytosol)
   Genes: WP_270387187.1

202. myristoyl-UDP-glucosyltransferase (monoglucosyl) (rxn10281_c0)
   1,2-Diacyl-sn-glycerol ditetradecanoyl + UDP-glucose <-> UDP + Monoglucosyl-1,2 dimyristoylglycerol  (cytosol)
   Genes: WP_003019533.1

203. myristoyl-UDP-glucosyltransferase (diglucosyl) (rxn10272_c0)
   Monoglucosyl-1,2 dimyristoylglycerol + UDP-glucose <-> Diglucosyl-1,2 dimyristoylglycerol + UDP  (cytosol)
   Genes: WP_003019533.1

204. hydrogen peroxide reductase (thioredoxin) (rxn09296_c0), EC 1.11.1.-
   H2O2 + trdrd -> 2 H2O + trdox  (cytosol)
   Genes: WP_003022678.1

205. 4-amino-2-methyl-5-phosphomethylpyrimidine synthetase (rxn08131_c0)
   H2O + NAD + AIR <-> NADH + 2 Formate + 4 H+ + 4-Amino-5-phosphomethyl-2-methylpyrimidine  (cytosol)
   Genes: WP_009247093.1

206. isoheptadecanoyl-phosphatidate cytidylyltransferase (rxn10220_c0), EC 2.7.7.41
   1,2-diisoheptadecanoyl-sn-glycerol 3-phosphate + CTP -> PPi + H+ + CDP-1,2-diisoheptadecanoylglycerol  (cytosol)
   Genes: WP_003021091.1

207. polyphosphate kinase (rxn00104_c0), EC 2.7.4.1
   ATP + PPi + H+ <-> ADP + Triphosphate  (cytosol)
   Genes: WP_270388023.1

208. adenylate kinase (Inorganic triphosphate) (rxn10052_c0)
   AMP + Triphosphate <-> ADP + PPi  (cytosol)
   Genes: WP_039925003.1

209. rxn42230_c0, EC 2.5.1.17
   Reduced-Flavoproteins + 2 Cbi(II) + 2 ATP <-> Oxidized-Flavoproteins + 3 H+ + 2 Triphosphate + 2 Adenosyl cobinamide  (cytosol)
   Genes: WP_003019403.1

210. acetyl-CoA:corrinoid protein O-acetyltransferase (rxn12080_c0), EC 2.3.1.169
   Corrinoid + Acetyl-CoA + 2 H+ <-> Methylcorrinoid + CoA + CO  (cytosol)
   Genes: WP_003021404.1

211. rxn04132 (rxn04132_c0)
   5-Hydroxyisourate + H2O -> CO2 + H+ + (R)-Allantoin  (cytosol)

212. rxn04133 (rxn04133_c0)
   H2O + 5-Hydroxyisourate -> Allantoin + CO2 + H+  (cytosol)

213. RXN-13329 (rxn23589_c0)
   NH3 + Glyoxalate -> H2O + Iminoglycine  (cytosol)

214. O-Succinylbenzoyl-CoA 1,4-dihydroxy-2-naphthoate-lyase (rxn02898_c0), EC 4.1.3.36
   Succinylbenzoyl-CoA -> CoA + 1-4-Dihydroxy-2-naphthoate  (cytosol)

215. TECA4S (rxn10197_c0)
   30 UDP-N-acetyl-D-galactosamine + H2O + 30 UDP-glucose -> 30 UDP + 30 H+ + 30 UMP + tcam  (cytosol)

216. NCAIR synthetase and NCAIR mutase (rxn05229_c0)
   ATP + H2CO3 + AIR -> ADP + Phosphate + H+ + 5'-Phosphoribosyl-4-carboxy-5-aminoimidazole  (cytosol)

217. diacylglycerol kinase (n-C18:0) (rxn08299_c0), EC 2.7.1.107
   ATP + 1,2-Diacyl-sn-glycerol dioctadecanoyl -> ADP + 1,2-dioctadecanoyl-sn-glycerol 3-phosphate  (cytosol)

218. CDP-diacylglycerol synthetase (n-C18:0) (rxn08311_c0), EC 2.7.7.41
   1,2-dioctadecanoyl-sn-glycerol 3-phosphate + CTP -> CDP-1,2-dioctadecanoylglycerol + PPi + H+  (cytosol)
   Genes: WP_003021091.1

219. Adenosine 3',5'-bisphosphate 3'-phosphohydrolase (rxn00137_c0), EC 3.1.3.7
   H2O + Adenosine 3-5-bisphosphate -> Phosphate + AMP  (cytosol)

220. CDP-glycerol:poly(glycerophosphate) glycerophosphotransferase (rxn10192_c0), EC 2.7.8.12
   45 CDPglycerol + N-Acetyl-beta-D-mannosaminyl-1,4-N-acetyl-D- glucosaminyldiphosphoundecaprenol -> 45 CMP + 45 H+ + Prenol-45n teichoic acid  (cytosol)

221. Poly(glycerol-phosphate) alpha-glucosyltransferase (rxn10193_c0), EC 2.4.1.52
   Prenol-45n teichoic acid + 45 UDP-glucose -> 45 UDP + Prenol-45n teichoic acid-glucose substituted  (cytosol)

222. 4-amino-2-methyl-5-phosphomethylpyrimidine synthetase (rxn10095_c0)
   H2O + AIR -> 2 Formate + 4 H+ + 4-Amino-5-phosphomethyl-2-methylpyrimidine  (cytosol)

223. RXN-7678 (rxn30917_c0)
   NADP + Chlorophyll b -> NADPH + O2 + 7(1)-Hydroxychlorophyll a  (cytosol)

224. biotin-carboxyl-carrier-protein:carbon-dioxide ligase (ADP-forming) (rxn06672_c0), EC 6.3.4.14
   H2CO3 + Holo-[carboxylase] + ATP -> Carboxybiotin-carboxyl-carrier protein + ADP + Phosphate + H+  (cytosol)
   Genes: WP_270386643.1 and (WP_004223441.1 or WP_270387322.1) and WP_003019880.1

225. Acetyl-CoA:carbon-dioxide ligase (ADP-forming) (rxn06673_c0), EC 6.4.1.2
   Acetyl-CoA + Carboxybiotin-carboxyl-carrier protein -> Malonyl-CoA + Holo-[carboxylase]  (cytosol)
   Genes: (WP_022239952.1 or WP_009247242.1) and WP_009247242.1